A KEGG organism pathway
Organism: Brucella abortus A13334 (Prokaryotes > Bacteria > Alphaproteobacteria > Brucella)
Derived from the reference map by orthology, which does not show that the pathway is active here.

[Reaction sequence 1]
1) Acetyl-[acyl-carrier protein] + Malonyl-[acyl-carrier protein] => Acetoacetyl-[acp]. Acetyl-[acyl-carrier protein] + Malonyl-[acyl-carrier protein] <=> Acetoacetyl-[acp] + CO2 + Acyl-carrier protein (R04355, EC 2.3.1.179, 2.3.1.41). Catalysed by 3-oxoacyl-[acyl-carrier-protein] synthase I: BAA13334_I00497; 3-oxoacyl-[acyl-carrier-protein] synthase II: BAA13334_I02601, BAA13334_I02603, BAA13334_I03190.
2) Acetoacetyl-[acp] <=> (3R)-3-Hydroxybutanoyl-[acyl-carrier protein]. (3R)-3-Hydroxybutanoyl-[acyl-carrier protein] + NADP+ <=> Acetoacetyl-[acp] + NADPH + H+ (R04533, EC 1.1.1.100). Catalysed by 3-oxoacyl-[acyl-carrier protein] reductase: BAA13334_I03193, BAA13334_II00263, BAA13334_II00955, BAA13334_II01512, BAA13334_II01736.
3) (3R)-3-Hydroxybutanoyl-[acyl-carrier protein] <=> But-2-enoyl-[acyl-carrier protein]. (3R)-3-Hydroxybutanoyl-[acyl-carrier protein] <=> But-2-enoyl-[acyl-carrier protein] + H2O (R04428, EC 4.2.1.59). Catalysed by 3-hydroxyacyl-[acyl-carrier protein] dehydratase / trans-2-decenoyl-[acyl-carrier protein] isomerase: BAA13334_I00495; 3-hydroxyacyl-[acyl-carrier-protein] dehydratase: BAA13334_I02136.
4) But-2-enoyl-[acyl-carrier protein] <=> Butyryl-[acp]. Butyryl-[acp] + NAD+ <=> But-2-enoyl-[acyl-carrier protein] + NADH + H+ (R04429, EC 1.3.1.9). Catalysed by enoyl-[acyl-carrier protein] reductase I: BAA13334_I00498, BAA13334_I03256. Alternatively: Butyryl-[acp] + NADP+ <=> But-2-enoyl-[acyl-carrier protein] + NADPH + H+ (R04430, EC 1.3.1.10). Catalysed by enoyl-[acyl-carrier protein] reductase I: BAA13334_I00498, BAA13334_I03256.
5) Butyryl-[acp] + Malonyl-[acyl-carrier protein] => 3-Oxohexanoyl-[acp]. Butyryl-[acp] + Malonyl-[acyl-carrier protein] <=> 3-Oxohexanoyl-[acp] + CO2 + Acyl-carrier protein (R04952, EC 2.3.1.179, 2.3.1.41). Catalysed by 3-oxoacyl-[acyl-carrier-protein] synthase I: BAA13334_I00497; 3-oxoacyl-[acyl-carrier-protein] synthase II: BAA13334_I02601, BAA13334_I02603, BAA13334_I03190.
6) 3-Oxohexanoyl-[acp] <=> (3R)-3-Hydroxyhexanoyl-[acyl-carrier protein]. (3R)-3-Hydroxyhexanoyl-[acyl-carrier protein] + NADP+ <=> 3-Oxohexanoyl-[acp] + NADPH + H+ (R04953, EC 1.1.1.100). Catalysed by 3-oxoacyl-[acyl-carrier protein] reductase: BAA13334_I03193, BAA13334_II00263, BAA13334_II00955, BAA13334_II01512, BAA13334_II01736.
7) (3R)-3-Hydroxyhexanoyl-[acyl-carrier protein] <=> trans-Hex-2-enoyl-[acp]. (3R)-3-Hydroxyhexanoyl-[acyl-carrier protein] <=> trans-Hex-2-enoyl-[acp] + H2O (R04954, EC 4.2.1.59). Catalysed by 3-hydroxyacyl-[acyl-carrier protein] dehydratase / trans-2-decenoyl-[acyl-carrier protein] isomerase: BAA13334_I00495; 3-hydroxyacyl-[acyl-carrier-protein] dehydratase: BAA13334_I02136.
8) trans-Hex-2-enoyl-[acp] <=> Hexanoyl-[acp]. Hexanoyl-[acp] + NAD+ <=> trans-Hex-2-enoyl-[acp] + NADH + H+ (R04955, EC 1.3.1.9). Catalysed by enoyl-[acyl-carrier protein] reductase I: BAA13334_I00498, BAA13334_I03256. Alternatively: Hexanoyl-[acp] + NADP+ <=> trans-Hex-2-enoyl-[acp] + NADPH + H+ (R04956, EC 1.3.1.10). Catalysed by enoyl-[acyl-carrier protein] reductase I: BAA13334_I00498, BAA13334_I03256.
9) Hexanoyl-[acp] + Malonyl-[acyl-carrier protein] => 3-Oxooctanoyl-[acp]. Hexanoyl-[acp] + Malonyl-[acyl-carrier protein] <=> 3-Oxooctanoyl-[acp] + CO2 + Acyl-carrier protein (R04957, EC 2.3.1.179, 2.3.1.41). Catalysed by 3-oxoacyl-[acyl-carrier-protein] synthase I: BAA13334_I00497; 3-oxoacyl-[acyl-carrier-protein] synthase II: BAA13334_I02601, BAA13334_I02603, BAA13334_I03190.
10) 3-Oxooctanoyl-[acp] <=> (3R)-3-Hydroxyoctanoyl-[acyl-carrier protein]. (3R)-3-Hydroxyoctanoyl-[acyl-carrier protein] + NADP+ <=> 3-Oxooctanoyl-[acp] + NADPH + H+ (R04536, EC 1.1.1.100). Catalysed by 3-oxoacyl-[acyl-carrier protein] reductase: BAA13334_I03193, BAA13334_II00263, BAA13334_II00955, BAA13334_II01512, BAA13334_II01736.
11) (3R)-3-Hydroxyoctanoyl-[acyl-carrier protein] <=> trans-Oct-2-enoyl-[acp]. (3R)-3-Hydroxyoctanoyl-[acyl-carrier protein] <=> trans-Oct-2-enoyl-[acp] + H2O (R04537, EC 4.2.1.59). Catalysed by 3-hydroxyacyl-[acyl-carrier protein] dehydratase / trans-2-decenoyl-[acyl-carrier protein] isomerase: BAA13334_I00495; 3-hydroxyacyl-[acyl-carrier-protein] dehydratase: BAA13334_I02136.
12) trans-Oct-2-enoyl-[acp] <=> Octanoyl-[acp]. Octanoyl-[acp] + NAD+ <=> trans-Oct-2-enoyl-[acp] + NADH + H+ (R04958, EC 1.3.1.9). Catalysed by enoyl-[acyl-carrier protein] reductase I: BAA13334_I00498, BAA13334_I03256. Alternatively: Octanoyl-[acp] + NADP+ <=> trans-Oct-2-enoyl-[acp] + NADPH + H+ (R04959, EC 1.3.1.10). Catalysed by enoyl-[acyl-carrier protein] reductase I: BAA13334_I00498, BAA13334_I03256.
13) Octanoyl-[acp] + Malonyl-[acyl-carrier protein] => 3-Oxodecanoyl-[acp]. Octanoyl-[acp] + Malonyl-[acyl-carrier protein] <=> 3-Oxodecanoyl-[acp] + CO2 + Acyl-carrier protein (R04960, EC 2.3.1.179, 2.3.1.41). Catalysed by 3-oxoacyl-[acyl-carrier-protein] synthase I: BAA13334_I00497; 3-oxoacyl-[acyl-carrier-protein] synthase II: BAA13334_I02601, BAA13334_I02603, BAA13334_I03190.
14) 3-Oxodecanoyl-[acp] <=> (3R)-3-Hydroxydecanoyl-[acyl-carrier protein]. (3R)-3-Hydroxydecanoyl-[acyl-carrier protein] + NADP+ <=> 3-Oxodecanoyl-[acp] + NADPH (R04534, EC 1.1.1.100). Catalysed by 3-oxoacyl-[acyl-carrier protein] reductase: BAA13334_I03193, BAA13334_II00263, BAA13334_II00955, BAA13334_II01512, BAA13334_II01736.
15) (3R)-3-Hydroxydecanoyl-[acyl-carrier protein] <=> trans-Dec-2-enoyl-[acp]. (3R)-3-Hydroxydecanoyl-[acyl-carrier protein] <=> trans-Dec-2-enoyl-[acp] + H2O (R04535, EC 4.2.1.59). Catalysed by 3-hydroxyacyl-[acyl-carrier protein] dehydratase / trans-2-decenoyl-[acyl-carrier protein] isomerase: BAA13334_I00495; 3-hydroxyacyl-[acyl-carrier-protein] dehydratase: BAA13334_I02136.
16) trans-Dec-2-enoyl-[acp] <=> Decanoyl-[acp]. Decanoyl-[acp] + NAD+ <=> trans-Dec-2-enoyl-[acp] + NADH + H+ (R04961, EC 1.3.1.9). Catalysed by enoyl-[acyl-carrier protein] reductase I: BAA13334_I00498, BAA13334_I03256. Alternatively: Decanoyl-[acp] + NADP+ <=> trans-Dec-2-enoyl-[acp] + NADPH + H+ (R04962, EC 1.3.1.10). Catalysed by enoyl-[acyl-carrier protein] reductase I: BAA13334_I00498, BAA13334_I03256.
17) Decanoyl-[acp] + Malonyl-[acyl-carrier protein] => 3-Oxododecanoyl-[acp]. Decanoyl-[acp] + Malonyl-[acyl-carrier protein] <=> 3-Oxododecanoyl-[acp] + CO2 + Acyl-carrier protein (R04963, EC 2.3.1.179, 2.3.1.41). Catalysed by 3-oxoacyl-[acyl-carrier-protein] synthase I: BAA13334_I00497; 3-oxoacyl-[acyl-carrier-protein] synthase II: BAA13334_I02601, BAA13334_I02603, BAA13334_I03190.
18) 3-Oxododecanoyl-[acp] <=> (3R)-3-Hydroxydodecanoyl-[acyl-carrier protein]. (3R)-3-Hydroxydodecanoyl-[acyl-carrier protein] + NADP+ <=> 3-Oxododecanoyl-[acp] + NADPH + H+ (R04964, EC 1.1.1.100). Catalysed by 3-oxoacyl-[acyl-carrier protein] reductase: BAA13334_I03193, BAA13334_II00263, BAA13334_II00955, BAA13334_II01512, BAA13334_II01736.
19) (3R)-3-Hydroxydodecanoyl-[acyl-carrier protein] <=> trans-Dodec-2-enoyl-[acp]. (3R)-3-Hydroxydodecanoyl-[acyl-carrier protein] <=> trans-Dodec-2-enoyl-[acp] + H2O (R04965, EC 4.2.1.59). Catalysed by 3-hydroxyacyl-[acyl-carrier protein] dehydratase / trans-2-decenoyl-[acyl-carrier protein] isomerase: BAA13334_I00495; 3-hydroxyacyl-[acyl-carrier-protein] dehydratase: BAA13334_I02136.
20) trans-Dodec-2-enoyl-[acp] <=> Dodecanoyl-[acyl-carrier protein]. Dodecanoyl-[acyl-carrier protein] + NAD+ <=> trans-Dodec-2-enoyl-[acp] + NADH + H+ (R04724, EC 1.3.1.9). Catalysed by enoyl-[acyl-carrier protein] reductase I: BAA13334_I00498, BAA13334_I03256. Alternatively: Dodecanoyl-[acyl-carrier protein] + NADP+ <=> trans-Dodec-2-enoyl-[acp] + NADPH + H+ (R04725, EC 1.3.1.10). Catalysed by enoyl-[acyl-carrier protein] reductase I: BAA13334_I00498, BAA13334_I03256.
21) Dodecanoyl-[acyl-carrier protein] + Malonyl-[acyl-carrier protein] => 3-Oxotetradecanoyl-[acp]. Dodecanoyl-[acyl-carrier protein] + Malonyl-[acyl-carrier protein] <=> 3-Oxotetradecanoyl-[acp] + CO2 + Acyl-carrier protein (R04726, EC 2.3.1.179, 2.3.1.41). Catalysed by 3-oxoacyl-[acyl-carrier-protein] synthase I: BAA13334_I00497; 3-oxoacyl-[acyl-carrier-protein] synthase II: BAA13334_I02601, BAA13334_I02603, BAA13334_I03190.
22) 3-Oxotetradecanoyl-[acp] <=> (3R)-3-Hydroxytetradecanoyl-[acyl-carrier protein]. (3R)-3-Hydroxytetradecanoyl-[acyl-carrier protein] + NADP+ <=> 3-Oxotetradecanoyl-[acp] + NADPH + H+ (R04566, EC 1.1.1.100). Catalysed by 3-oxoacyl-[acyl-carrier protein] reductase: BAA13334_I03193, BAA13334_II00263, BAA13334_II00955, BAA13334_II01512, BAA13334_II01736.
23) (3R)-3-Hydroxytetradecanoyl-[acyl-carrier protein] <=> trans-Tetradec-2-enoyl-[acp]. (3R)-3-Hydroxytetradecanoyl-[acyl-carrier protein] <=> trans-Tetradec-2-enoyl-[acp] + H2O (R04568, EC 4.2.1.59). Catalysed by 3-hydroxyacyl-[acyl-carrier protein] dehydratase / trans-2-decenoyl-[acyl-carrier protein] isomerase: BAA13334_I00495; 3-hydroxyacyl-[acyl-carrier-protein] dehydratase: BAA13334_I02136.
24) trans-Tetradec-2-enoyl-[acp] <=> Tetradecanoyl-[acp]. Tetradecanoyl-[acp] + NAD+ <=> trans-Tetradec-2-enoyl-[acp] + NADH + H+ (R04966, EC 1.3.1.9). Catalysed by enoyl-[acyl-carrier protein] reductase I: BAA13334_I00498, BAA13334_I03256. Alternatively: Tetradecanoyl-[acp] + NADP+ <=> trans-Tetradec-2-enoyl-[acp] + NADPH + H+ (R04967, EC 1.3.1.10). Catalysed by enoyl-[acyl-carrier protein] reductase I: BAA13334_I00498, BAA13334_I03256.
25) Tetradecanoyl-[acp] + Malonyl-[acyl-carrier protein] => 3-Oxohexadecanoyl-[acp]. Tetradecanoyl-[acp] + Malonyl-[acyl-carrier protein] <=> 3-Oxohexadecanoyl-[acp] + CO2 + Acyl-carrier protein (R04968, EC 2.3.1.179, 2.3.1.41). Catalysed by 3-oxoacyl-[acyl-carrier-protein] synthase I: BAA13334_I00497; 3-oxoacyl-[acyl-carrier-protein] synthase II: BAA13334_I02601, BAA13334_I02603, BAA13334_I03190.
26) 3-Oxohexadecanoyl-[acp] <=> (3R)-3-Hydroxypalmitoyl-[acyl-carrier protein]. (3R)-3-Hydroxypalmitoyl-[acyl-carrier protein] + NADP+ <=> 3-Oxohexadecanoyl-[acp] + NADPH + H+ (R04543, EC 1.1.1.100). Catalysed by 3-oxoacyl-[acyl-carrier protein] reductase: BAA13334_I03193, BAA13334_II00263, BAA13334_II00955, BAA13334_II01512, BAA13334_II01736.
27) (3R)-3-Hydroxypalmitoyl-[acyl-carrier protein] <=> trans-Hexadec-2-enoyl-[acp]. (3R)-3-Hydroxypalmitoyl-[acyl-carrier protein] <=> trans-Hexadec-2-enoyl-[acp] + H2O (R04544, EC 4.2.1.59). Catalysed by 3-hydroxyacyl-[acyl-carrier protein] dehydratase / trans-2-decenoyl-[acyl-carrier protein] isomerase: BAA13334_I00495; 3-hydroxyacyl-[acyl-carrier-protein] dehydratase: BAA13334_I02136.
28) trans-Hexadec-2-enoyl-[acp] <=> Hexadecanoyl-[acp]. Hexadecanoyl-[acp] + NAD+ <=> trans-Hexadec-2-enoyl-[acp] + NADH + H+ (R04969, EC 1.3.1.9). Catalysed by enoyl-[acyl-carrier protein] reductase I: BAA13334_I00498, BAA13334_I03256. Alternatively: Hexadecanoyl-[acp] + NADP+ <=> trans-Hexadec-2-enoyl-[acp] + NADPH + H+ (R04970, EC 1.3.1.10). Catalysed by enoyl-[acyl-carrier protein] reductase I: BAA13334_I00498, BAA13334_I03256.

[Reaction sequence 2 (genes listed for only part of it)]
1) Acetyl-CoA <=> Malonyl-CoA. ATP + Acetyl-CoA + HCO3- <=> ADP + Orthophosphate + Malonyl-CoA (R00742, EC 6.4.1.2). Catalysed by acetyl-CoA carboxylase, biotin carboxylase subunit: BAA13334_I02526; acetyl-CoA carboxylase carboxyl transferase subunit beta: BAA13334_I00613; acetyl-CoA carboxylase biotin carboxyl carrier protein: BAA13334_I02523.
2) Malonyl-CoA => Malonyl-[acyl-carrier protein]. Malonyl-CoA + Acyl-carrier protein <=> CoA + Malonyl-[acyl-carrier protein] (R01626, EC 2.3.1.39). Catalysed by [acyl-carrier-protein] S-malonyltransferase: BAA13334_I03195.
3) From the substrate of step 1: Acetyl-CoA => Acetyl-[acyl-carrier protein]. Reaction R01624. No gene is listed for this step.
4) Acetyl-[acyl-carrier protein] + Malonyl-[acyl-carrier protein] => Acetoacetyl-[acp]. Reaction R04355 (BAA13334_I00497, BAA13334_I02601, BAA13334_I02603, BAA13334_I03190), as in step 1 of reaction sequence 1.
- Alternative to steps 3-4: Acetyl-CoA + Malonyl-[acyl-carrier protein] => Acetoacetyl-[acp]. Acetyl-CoA + Malonyl-[acyl-carrier protein] <=> Acetoacetyl-[acp] + CoA + CO2 (R10707, EC 2.3.1.180). Catalysed by 3-oxoacyl-[acyl-carrier-protein] synthase III: BAA13334_I02724, BAA13334_II01393.

[Further reactions]
- Hexadecanoic acid => Palmitoyl-CoA. ATP + Hexadecanoic acid + CoA <=> AMP + Palmitoyl-CoA + Diphosphate (R01280, EC 6.2.1.3). Catalysed by long-chain-fatty-acid---CoA ligase: BAA13334_I03458.
- Acyl-[acyl-carrier protein] + Malonyl-[acyl-carrier protein] => 3-Oxoacyl-[acyl-carrier protein]. Acyl-[acyl-carrier protein] + Malonyl-[acyl-carrier protein] <=> 3-Oxoacyl-[acyl-carrier protein] + CO2 + Acyl-carrier protein (R02768, EC 2.3.1.179, 2.3.1.41). Catalysed by 3-oxoacyl-[acyl-carrier-protein] synthase I: BAA13334_I00497; 3-oxoacyl-[acyl-carrier-protein] synthase II: BAA13334_I02601, BAA13334_I02603, BAA13334_I03190.
- 3-Oxoacyl-[acyl-carrier protein] <=> (3R)-3-Hydroxyacyl-[acyl-carrier protein]. (3R)-3-Hydroxyacyl-[acyl-carrier protein] + NADP+ <=> 3-Oxoacyl-[acyl-carrier protein] + NADPH + H+ (R02767, EC 1.1.1.100). Catalysed by 3-oxoacyl-[acyl-carrier protein] reductase: BAA13334_I03193, BAA13334_II00263, BAA13334_II00955, BAA13334_II01512, BAA13334_II01736.
- (3R)-3-Hydroxyacyl-[acyl-carrier protein] <=> trans-2,3-Dehydroacyl-[acyl-carrier protein]. (3R)-3-Hydroxyacyl-[acyl-carrier protein] <=> trans-2,3-Dehydroacyl-[acyl-carrier protein] + H2O (R10208, EC 4.2.1.59). Catalysed by 3-hydroxyacyl-[acyl-carrier protein] dehydratase / trans-2-decenoyl-[acyl-carrier protein] isomerase: BAA13334_I00495; 3-hydroxyacyl-[acyl-carrier-protein] dehydratase: BAA13334_I02136.
- trans-2,3-Dehydroacyl-[acyl-carrier protein] <=> Acyl-[acyl-carrier protein]. Acyl-[acyl-carrier protein] + NAD+ <=> trans-2,3-Dehydroacyl-[acyl-carrier protein] + NADH + H+ (R01403, EC 1.3.1.9). Catalysed by enoyl-[acyl-carrier protein] reductase I: BAA13334_I00498, BAA13334_I03256.
- trans-2,3-Dehydroacyl-[acyl-carrier protein] <=> Acyl-[acyl-carrier protein]. Acyl-[acyl-carrier protein] + NADP+ <=> trans-2,3-Dehydroacyl-[acyl-carrier protein] + NADPH + H+ (R01404, EC 1.3.1.10). Catalysed by enoyl-[acyl-carrier protein] reductase I: BAA13334_I00498, BAA13334_I03256.
- Hexadecanoyl-[acp] + Malonyl-[acyl-carrier protein] => 3-Oxostearoyl-[acp]. Hexadecanoyl-[acp] + Malonyl-[acyl-carrier protein] <=> 3-Oxostearoyl-[acp] + Acyl-carrier protein + CO2 (R07762, EC 2.3.1.179, 2.3.1.41). Catalysed by 3-oxoacyl-[acyl-carrier-protein] synthase I: BAA13334_I00497; 3-oxoacyl-[acyl-carrier-protein] synthase II: BAA13334_I02601, BAA13334_I02603, BAA13334_I03190.
- 3-Oxostearoyl-[acp] <=> (3R)-3-Hydroxyoctadecanoyl-[acyl-carrier protein]. 3-Oxostearoyl-[acp] + NADPH + H+ <=> (3R)-3-Hydroxyoctadecanoyl-[acyl-carrier protein] + NADP+ (R07763, EC 1.1.1.100). Catalysed by 3-oxoacyl-[acyl-carrier protein] reductase: BAA13334_I03193, BAA13334_II00263, BAA13334_II00955, BAA13334_II01512, BAA13334_II01736.
- (3R)-3-Hydroxyoctadecanoyl-[acyl-carrier protein] <=> (2E)-Octadecenoyl-[acp]. (3R)-3-Hydroxyoctadecanoyl-[acyl-carrier protein] <=> (2E)-Octadecenoyl-[acp] + H2O (R07764, EC 2.3.1.-, 4.2.1.-). Catalysed by 3-hydroxyacyl-[acyl-carrier-protein] dehydratase: BAA13334_I02136.
- (2E)-Octadecenoyl-[acp] <=> Octadecanoyl-[acyl-carrier protein]. (2E)-Octadecenoyl-[acp] + NADH + H+ <=> Octadecanoyl-[acyl-carrier protein] + NAD+ (R07765, EC 1.3.1.9). Catalysed by enoyl-[acyl-carrier protein] reductase I: BAA13334_I00498, BAA13334_I03256.
- trans-Dec-2-enoyl-[acp] <=> cis-Dec-3-enoyl-[acp] (R07639, EC 5.3.3.14). Catalysed by 3-hydroxyacyl-[acyl-carrier protein] dehydratase / trans-2-decenoyl-[acyl-carrier protein] isomerase: BAA13334_I00495.
- Long-chain fatty acid => Long-chain acyl-CoA. ATP + Long-chain fatty acid + CoA <=> AMP + Diphosphate + Long-chain acyl-CoA (R00390, EC 6.2.1.3). Catalysed by long-chain-fatty-acid---CoA ligase: BAA13334_I03458.

[Other genes on the map]
- BAA13334_I00744: acetyl-coenzyme
- BAA13334_I03191: Acyl carrier protein [K02078]

The pathway described above: Fatty acid biosynthesis - Brucella abortus A13334
KEGG pathway baa00061
Class: Metabolism > Lipid metabolism

[Modules complete in this genome]
- beta-Oxidation, acyl-CoA synthesis (M00086)
- Fatty acid biosynthesis, elongation (M00083)
